One subsystem of E. coli iJR904 (bioasp/meneco-pp), a genome-scale metabolic model of an organism or community that the file does not name: 12 reactions.
The model file names no subsystems; reactions are grouped by the subsystem or pathway that their identifiers have in BiGG, VMH, KEGG or MetaCyc, so a group may be only a fragment of its pathway.

reaction | equation | compartment | EC | gene rule | PMID
L-2-amino-3-oxobutanoate decarboxylation (spontaneous) | L-2-Amino-3-oxobutanoate + H+ -> CO2 + Aminoacetone | cytosol | 1.1.1.381 | - | -
Aspartate-semialdehyde dehydrogenase | L-Aspartate 4-semialdehyde + NADP+ + Phosphate <-> H+ + NADPH + 4-Phospho-L-aspartate | cytosol | 1.2.1.11 | - | -
Dihydrodipicolinate synthase | L-Aspartate 4-semialdehyde + Pyruvate -> 2,3-Dihydrodipicolinate + H+ + 2 H2O | cytosol | - | - | -
Homoserine kinase | ATP C10H12N5O13P3 + hom-L -> ADP C10H12N5O10P2 + H+ + O-Phospho-L-homoserine | cytosol | 2.7.1.39 | - | -
Threonine synthase | H2O + O-Phospho-L-homoserine -> thr-L + Phosphate | cytosol | 4.2.3.1 | - | -
Phospho-L-threonine phosphatase (periplasmic) | H2O + L-Threonine O-3-phosphate -> Phosphate + thr-L | periplasm | 3.1.3 | - | -
Succinyl-diaminopimelate desuccinylase | H2O + N-Succinyl-LL-2,6-diaminoheptanedioate -> Succinate + 26dap-LL | cytosol | 3.5.1.18 | - | -
Diaminopimelate epimerase | 26dap-LL <-> Meso-2,6-Diaminoheptanedioate | cytosol | 5.1.1.7 | - | -
Diaminopimelate decarboxylase | Meso-2,6-Diaminoheptanedioate + H+ -> CO2 + lys-L | cytosol | 4.1.1.20 | - | -
Lysine decarboxylase | H+ + lys-L -> CO2 + 1,5-Diaminopentane | cytosol | 4.1.1.18 | - | -
Succinyldiaminopimelate transaminase | 2-Oxoglutarate + N-Succinyl-LL-2,6-diaminoheptanedioate <-> glu-L + N-Succinyl-2-L-amino-6-oxoheptanedioate | cytosol | 2.6.1.17 | - | -
Tetrahydrodipicolinate succinylase | H2O + Succinyl-CoA + 2,3,4,5-Tetrahydrodipicolinate -> N-Succinyl-2-L-amino-6-oxoheptanedioate + CoA | cytosol | 2.3.1.117 | - | -

Subsystem: Threonine and Lysine Metabolism